AGORA 1.03 Peptostreptococcus stomatis DSM 17678: Butanoate metabolism
Organism: Peptostreptococcus stomatis DSM 17678
7 reactions and 4 genes.

- (S)-3-hydroxybutanoyl-CoA(4-) <-> (R)-3-hydroxybutanoyl-CoA(4-) in the cytosol. (S)-3-Hydroxybutanoyl-coa[c] 3-epimerase, no gene assigned.
- crotonoyl-CoA(4-) + H+ + NADH -> Butanoyl-CoA + NAD+ in the cytosol. acyl-CoA dehydrogenase (butanoyl-CoA), encoded by g.2602.peg.1134 or g.2602.peg.79.
- acetate + Butanoyl-CoA -> Acetyl-CoA + butyrate in the cytosol. Butyryl-CoA:acetate CoA-transferase, no gene assigned.
- ATP + butyrate <-> ADP + Butanoyl phosphate in the cytosol. Butyrate kinase, reversible (EC 2.7.2.7), encoded by g.2602.peg.1511.
- Butanoyl-CoA + phosphate <-> Butanoyl phosphate + CoA in the cytosol. Phosphate butyryltransferase (EC 2.3.1.19), encoded by g.2602.peg.1603.
- crotonoyl-CoA(4-) + Oxidized ferredoxin + 2 H+ + 2 NADH <-> Butanoyl-CoA + Reduced ferredoxin + 2 NAD+ in the cytosol. Conversion of crotonoyl-CoA to butyryl-CoA by Bcd-Etf complex, no gene assigned.
- Reduced ferredoxin [cytosol] + NAD+ [cytosol] <-> Oxidized ferredoxin [cytosol] + H+ [extracellular space] + NADH [cytosol]. Ferredoxin:NAD oxidoreductase, generating a proton motive force, no gene assigned.